S39_minglc_871_04-11-2021 (andreas-wagner-uzh/community-assembly-2022): Butanoate metabolism
Organism: an organism or community that the file does not name
4 reactions.
The model file names no subsystems; reactions are grouped by the subsystem or pathway that their identifiers have in BiGG, VMH, KEGG or MetaCyc, so a group may be only a fragment of its pathway.

1. (S,S)-Butane-2,3-diol:NAD+ oxidoreductase (R03707)
   NADH + H+ + ACTN -> NAD + (S,S)-2,3-Butanediol  (cytosol)

2. (R)-Acetoin:NAD+ oxidoreductase (R02855)
   NAD + (-)-acetoin <-> NADH + H+ + DTYL  (cytosol)

3. Acetoin:NAD+ oxidoreductase (R02343)
   NAD + ACTN <-> NADH + H+ + DTYL  (cytosol)

4. butanal:NADP+ oxidoreductase (CoA-acylating) (R01173)
   NADP + CoA + btal -> NADPH + H+ + btcoa  (cytosol)